superpathway of phenylethylamine degradation in an organism or community that the file does not name
Subsystem of Rpom_0 (C-CoMP-STC/rpom-fba), a genome-scale metabolic model of an organism or community that the file does not name. It holds 5 reactions and 5 genes.
The model file names no subsystems; reactions are grouped by the subsystem or pathway that their identifiers have in BiGG, VMH, KEGG or MetaCyc, so a group may be only a fragment of its pathway.

1. phenylacetyl-CoA 1,2-epoxidase (RXN0-2042), EC 1.14.13.149
   phenylacetyl-CoA + NADPH + oxygen + H+ => 2-(1,2-epoxy-1,2-dihydrophenyl)acetyl-CoA + NADP+ + H2O  (cytosol)
   Genes: x(949)

2. 1,2-epoxyphenylacetyl-CoA isomerase (misleading) (RXN0-6510), EC 5.3.3.18
   2-(1,2-epoxy-1,2-dihydrophenyl)acetyl-CoA => 2-oxepin-2(3H)-ylideneacetyl-CoA  (cytosol)
   Genes: x(1060)

3. 2-oxepin-2(3H)-ylideneacetyl-CoA hydrolyase (RXNMETA-12671), EC 3.3.2.12
   2-oxepin-2(3H)-ylideneacetyl-CoA + H2O <=> 3-oxo-5,6-didehydrosuberyl-CoA semialdehyde  (cytosol)
   Genes: x(553)

4. 3-oxo-5,6-dehydrosuberyl-CoA semialdehyde dehydrogenase (RXNMETA-12672), EC 1.2.1.91
   3-oxo-5,6-didehydrosuberyl-CoA semialdehyde + NADP+ + H2O => 3-oxo-5,6-didehydrosuberyl-CoA + NADPH + 2 H+  (cytosol)
   Genes: x(553)

5. 3-oxo-5,6-dehydrosuberyl-CoA thiolase (RXN0-6512), EC 2.3.1.223
   CoA + 3-oxo-5,6-didehydrosuberyl-CoA => acetyl-CoA + trans-2,3-dehydroadipyl-coA  (cytosol)
   Genes: x(722)

Genes: x, 949, 1060, 722, 553